Arginine biosynthesis - Bdellovibrio sp. NC01
KEGG pathway bdc00220
Organism: Bdellovibrio sp. NC01 (Prokaryotes > Bacteria > Bdellovibrionota > Bdellovibrio)
Derived from the reference map by orthology, which does not show that the pathway is active here.
Class: Metabolism > Amino acid metabolism

## Reactions
- N-Acetyl-L-glutamate 5-semialdehyde => N-Acetylornithine. N-Acetylornithine + 2-Oxoglutarate <=> N-Acetyl-L-glutamate 5-semialdehyde + L-Glutamate (R02283, EC 2.6.1.11). Catalysed by acetylornithine/N-succinyldiaminopimelate aminotransferase: DOE51_17775.
- Ammonia => L-Glutamine. ATP + L-Glutamate + Ammonia <=> ADP + Orthophosphate + L-Glutamine (R00253, EC 6.3.1.2). Catalysed by glutamine synthetase: glnA (DOE51_01200).
- L-Glutamine => Carbamoyl phosphate. 2 ATP + L-Glutamine + HCO3- + H2O <=> 2 ADP + Orthophosphate + L-Glutamate + Carbamoyl phosphate (R00575, EC 6.3.5.5). Catalysed by carbamoyl-phosphate synthase large subunit: carB (DOE51_04115); carbamoyl-phosphate synthase small subunit: DOE51_04105.
- L-Glutamate <=> Ammonia. L-Glutamate + NAD+ + H2O <=> 2-Oxoglutarate + Ammonia + NADH + H+ (R00243, EC 1.4.1.3). Catalysed by glutamate dehydrogenase (NAD(P)+): DOE51_03560.
- L-Glutamate <=> Ammonia. L-Glutamate + NADP+ + H2O <=> 2-Oxoglutarate + Ammonia + NADPH + H+ (R00248, EC 1.4.1.3). Catalysed by glutamate dehydrogenase (NAD(P)+): DOE51_03560.
- L-Glutamine => Ammonia. L-Glutamine + H2O <=> L-Glutamate + Ammonia (R00256, EC 3.5.1.2, 6.3.5.5). Catalysed by carbamoyl-phosphate synthase large subunit: carB; carbamoyl-phosphate synthase small subunit: DOE51_04105; phosphoribosylformylglycinamidine synthase subunit PurQ / glutaminase: DOE51_15185.
- 2-Oxoglutarate => L-Glutamate. L-Aspartate + 2-Oxoglutarate <=> Oxaloacetate + L-Glutamate (R00355, EC 2.6.1.1). Catalysed by aspartate aminotransferase: DOE51_03080.
